lane122s000601_bin.10.s (franciscozorrilla/soil_auxo): Secondary transporters
Organism: an organism or community that the file does not name
3 reactions and 1 gene.
The model file names no subsystems; reactions are grouped by the subsystem or pathway that their identifiers have in BiGG, VMH, KEGG or MetaCyc, so a group may be only a fragment of its pathway.

1. CAt6
   Calcium [cytosol] + Sodium [extracellular space] ⇌ Calcium [extracellular space] + Sodium [cytosol]
   Genes: NODE_62_length_18409_cov_2_191687_9
   Rhea 29255, 29256; MetaNetX MNXR96460

2. Chorismate transport inout via proton symport
   Chorismate [extracellular space] + H+ [extracellular space] → Chorismate [cytosol] + H+ [cytosol]
   MetaNetX MNXR96710

3. GALt2_3
   Beta D-Galactose [extracellular space] + H+ [extracellular space] → Beta D-Galactose [cytosol] + H+ [cytosol]